One subsystem of Theobroma_cacao_SEED_model (dengxiao01/model_contorl), a genome-scale metabolic model of Theobroma cacao: 3 reactions and 3 genes.
The model file names no subsystems; reactions are grouped by the subsystem or pathway that their identifiers have in BiGG, VMH, KEGG or MetaCyc, so a group may be only a fragment of its pathway.

- NAD + 6-Phospho-D-gluconate → NADH + CO2 + D-Ribulose5-phosphate in the cytosol_0. rxn11040 (EC 1.1.1.343, 1.1.1.44), encoded by Thecc1EG019085t1 or Thecc1EG016386t1 or Thecc1EG011383t1.
- NAD + 6-Phospho-D-gluconate → NADH + CO2 + D-Ribulose5-phosphate in the stroma_0. rxn11040 (EC 1.1.1.343, 1.1.1.44), encoded by Thecc1EG019085t1 or Thecc1EG016386t1 or Thecc1EG011383t1.
- NAD + 6-Phospho-D-gluconate → NADH + CO2 + D-Ribulose5-phosphate in the mitochondria_0. rxn11040 (EC 1.1.1.343, 1.1.1.44), encoded by Thecc1EG019085t1 or Thecc1EG016386t1 or Thecc1EG011383t1.

Genes: Thecc1EG019085t1, Thecc1EG016386t1, Thecc1EG011383t1

Subsystem: heterolactic fermentation